C5-Branched dibasic acid metabolism - Microbacterium sp. RG1
KEGG pathway mice00660
Organism: Microbacterium sp. RG1 (Prokaryotes > Bacteria > Actinomycetota > Microbacterium)
Projected from a reference pathway through KEGG orthologs, so not all of it need apply to this organism.
Only part of this genome's gene assignments is listed here.
Class: Metabolism > Carbohydrate metabolism

## Reactions
(R)-2-Methylmalate <=> 2-Methylmaleate. (R)-2-Methylmalate <=> 2-Methylmaleate + H2O (R03896, EC 4.2.1.35). Catalysed by 3-isopropylmalate/(R)-2-methylmalate dehydratase large subunit: leuC (EHF32_05450); 3-isopropylmalate/(R)-2-methylmalate dehydratase small subunit: leuD (EHF32_05445).
2-Methylmaleate <=> D-erythro-3-Methylmalate. 2-Methylmaleate + H2O <=> D-erythro-3-Methylmalate (R03898, EC 4.2.1.35). Catalysed by 3-isopropylmalate/(R)-2-methylmalate dehydratase large subunit: leuC; 3-isopropylmalate/(R)-2-methylmalate dehydratase small subunit: leuD.
Pyruvate => (S)-2-Acetolactate. (S)-2-Acetolactate + CO2 <=> 2 Pyruvate (R00226, EC 2.2.1.6). Catalysed by acetolactate synthase I/III small subunit: ilvN (EHF32_05760).
Itaconate <=> Itaconyl-CoA. ATP + Itaconate + CoA <=> ADP + Orthophosphate + Itaconyl-CoA (R02404, EC 6.2.1.5). Catalysed by succinyl-CoA synthetase alpha subunit: sucD (EHF32_00290).
